# De Novo Triacylglycerol Biosynthesis TG(22:0/22:1(13Z)/20:4(5Z,8Z,11Z,14Z)) (SMP0019776, PW020651)

Organism: Homo sapiens
Category: Metabolite Pathway / Metabolic

## Steps
1. NADH + Dihydroxyacetone phosphate + Hydrogen Ion => NAD + Glycerol 3-phosphate; catalysed by Glycerol-3-phosphate dehydrogenase [NAD(+)], cytoplasmic (GPD1)
2. Docosanoyl-CoA + Glycerol 3-phosphate => Coenzyme A + LPA(22:0/0:0); catalysed by Glycerol-3-phosphate acyltransferase 1, mitochondrial (GPAM)
3. LPA(22:0/0:0) + Erucoyl-CoA => Coenzyme A + PA(22:0/22:1(13Z)); catalysed by 1-acyl-sn-glycerol-3-phosphate acyltransferase alpha (AGPAT1)
4. Water + PA(22:0/22:1(13Z)) => DG(22:0/22:1(13Z)/0:0) + Phosphate; catalysed by Phosphatidate phosphatase LPIN1 (LPIN1)
5. Arachidonyl-CoA + DG(22:0/22:1(13Z)/0:0) => Coenzyme A + TG(22:0/22:1(13Z)/20:4(5Z,8Z,11Z,14Z)); catalysed by Diacylglycerol O-acyltransferase 1 (DGAT1)

## Linked pathways
Glycolysis via Dihydroxyacetone phosphate

## Proteins
Glycerol-3-phosphate acyltransferase 1, mitochondrial (GPAM, Q9HCL2); Glycerol-3-phosphate dehydrogenase [NAD(+)], cytoplasmic (GPD1, P21695); 1-acyl-sn-glycerol-3-phosphate acyltransferase alpha (AGPAT1, Q99943); Diacylglycerol O-acyltransferase 1 (DGAT1, O75907); Phosphatidate phosphatase LPIN1 (LPIN1, Q14693)

## Metabolites
Arachidonyl-CoA; Coenzyme A; DG(22:0/22:1(13Z)/0:0); Dihydroxyacetone phosphate; Docosanoyl-CoA; Erucoyl-CoA; Glycerol 3-phosphate; Hydrogen Ion; LPA(22:0/0:0); NAD; NADH; PA(22:0/22:1(13Z)); Phosphate; TG(22:0/22:1(13Z)/20:4(5Z,8Z,11Z,14Z)); Water

## Description
A triglyceride (TG, triacylglycerol, TAG, or triacylglyceride) is an ester derived from glycerol and three fatty acids. Triglycerides are the main constituents of body fat in humans and other animals, as well as vegetable fat. They are also present in the blood to enable the bidirectional transference of adipose fat and blood glucose from the liver, and are a major component of human skin oils. (Wikipedia) De novo biosynthesis of triglycerides is also known as the phosphatidic acid pathway, and it is mainly associated with the liver and adipose tissue. All membrane-localized enzymes are coloured dark green in the image. First, dihydroxyacetone phosphate (or glycerone phosphate) from glycolysis is used by the cytosolic enzyme glycerol-3-phosphate dehydrogenase [NAD(+)] to synthesize sn-glycerol 3-phosphate. Second, the mitochondrial outer membrane enzyme glycerol-3-phosphate acyltransferase esterifies an acyl-group to the sn-1 position of sn-glycerol 3-phosphate to form 1-acyl-sn-glycerol 3-phosphate (lysophosphatidic acid or LPA). The next three steps are localized to the endoplasmic reticulum membrane. The enzyme 1-acyl-sn-glycerol-3-phosphate acyltransferase converts LPA into phosphatidic acid (1,2-diacyl-sn-glycerol 3-phosphate) by esterifying an acyl-group to the sn-2 position of the glycerol backbone. Next, magnesium-dependent phosphatidate phosphatase catalyzes the conversion of phosphatidic acid into diacylglycerol. Last, the enzyme diacylglycerol O-acyltransferase synthesizes triacylglycerol from diacylglycerol and a fatty acyl-CoA.

## References
PMID 18238778, PMID 21873652, PMID 16214399, PMID 8944226, PMID 24549054, PMID 7772607, PMID 14702039, PMID 17974005